One subsystem of Generated by homology with MetaCyc database (JunGeng/Microbiota-D3), a genome-scale metabolic model of Megasphaera elsdenii: 3 reactions and 4 genes.

1. glycerol-3-phosphate dehydrogenase, EC 1.1.1.94
   glycerone phosphate + NADH-P-OR-NOP + H+ → sn-glycerol 3-phosphate + NAD(P)+  (system)
   Genes: WP_054336049.1

2. ADP-glucose pyrophosphorylase;glucose 1-phosphate adenylyltransferase;glucose-1-phosphate adenylyltransferase, EC 2.7.7.27
   ATP + alpha-D-glucopyranose 1-phosphate + H+ → ADP-alpha-D-glucose + diphosphate  (system)
   Genes: WP_014016914.1 or WP_051524997.1

3. phosphoglucomutase;alpha-phosphoglucomutase, EC 5.4.2.2
   alpha-D-glucopyranose 1-phosphate ⇌ D-glucose-6-phosphate  (system)
   Genes: WP_022497980.1

Genes: WP_054336049.1, WP_014016914.1, WP_051524997.1, WP_022497980.1

Subsystem: glucosylglycerol biosynthesis